# Cardiolipin Biosynthesis CL(i-14:0/i-14:0/a-17:0/i-13:0) (SMP0062353, PW063305)

Organism: Homo sapiens
Category: Disease

## Description
Cardiolipin (CL) is an important component of the inner mitochondrial membrane where it constitutes about 20% of the total lipid composition. It is essential for the optimal function of numerous enzymes that are involved in mitochondrial energy metabolism. (Wikipedia) Cardiolipin biosynthesis occurs mainly in the mitochondria, but there also exists an alternative synthesis route for CDP-diacylglycerol that takes place in the endoplasmic reticulum. This second route may supplement this pathway. All membrane-localized enzymes are coloured dark green in the image. First, dihydroxyacetone phosphate (or glycerone phosphate) from glycolysis is used by the cytosolic enzyme glycerol-3-phosphate dehydrogenase [NAD(+)] to synthesize sn-glycerol 3-phosphate. Second, the mitochondrial outer membrane enzyme glycerol-3-phosphate acyltransferase esterifies an acyl-group to the sn-1 position of sn-glycerol 3-phosphate to form 1-acyl-sn-glycerol 3-phosphate (lysophosphatidic acid or LPA). Third, the enzyme 1-acyl-sn-glycerol-3-phosphate acyltransferase converts LPA into phosphatidic acid (PA or 1,2-diacyl-sn-glycerol 3-phosphate) by esterifying an acyl-group to the sn-2 position of the glycerol backbone. PA is then transferred to the inner mitochondrial membrane to continue cardiolipin synthesis. Fourth, magnesium-dependent phosphatidate cytidylyltransferase catalyzes the conversion of PA into CDP-diacylglycerol. Fifth, CDP-diacylglycerol--glycerol-3-phosphate 3-phosphatidyltransferase synthesizes phosphatidylglycerophosphate (PGP). Sixth, phosphatidylglycerophosphatase and protein-tyrosine phosphatase dephosphorylates PGP to form phosphatidylglycerol (PG). Last, cardiolipin synthase catalyzes the synthesis of cardiolipin by transferring a phosphatidyl group from a second CDP-diacylglycerol to PG. It requires a divalent metal cation cofactor. Newly synthesized cardiolipins undergo remodeling, a process carried out by the enzyme tafazzin. A mutated tafazzin gene disrupts this post-synthetic remodeling and causes Barth syndrome (BTHS), an X-linked human disease (PMID: 16973164). BTHS patients seem to lack acyl specificity and consequently, many potential cardiolipin species can exist (PMID: 16226238).

## Reactions and transport
1. NADH + Dihydroxyacetone phosphate + Hydrogen Ion => NAD + Glycerol 3-phosphate; enzyme: Glycerol-3-phosphate dehydrogenase [NAD(+)], cytoplasmic (GPD1)
2. Isotetradecanoyl-CoA + Glycerol 3-phosphate => Coenzyme A + LPA(i-14:0/0:0); enzyme: Glycerol-3-phosphate acyltransferase 1, mitochondrial (GPAM)
3. LPA(i-14:0/0:0) + Isotetradecanoyl-CoA => Coenzyme A + PA(i-14:0/i-14:0); enzyme: 1-acyl-sn-glycerol-3-phosphate acyltransferase epsilon (AGPAT5)
4. PA(i-14:0/i-14:0) + Cytidine triphosphate => CDP-DG(i-14:0/i-14:0) + Pyrophosphate; enzyme: Phosphatidate cytidylyltransferase 2 (CDS2); EC 2.7.7.41
5. CDP-DG(i-14:0/i-14:0) + Glycerol 3-phosphate => Cytidine monophosphate + PGP(i-14:0/i-14:0); enzyme: CDP-diacylglycerol--glycerol-3-phosphate 3-phosphatidyltransferase, mitochondrial (PGS1); EC 2.7.8.5
6. PGP(i-14:0/i-14:0) + Water => PG(i-14:0/i-14:0) + Phosphate; enzyme: Phosphatidylglycerophosphatase and protein-tyrosine phosphatase 1 (PTPMT1)
7. PG(i-14:0/i-14:0) + CDP-DG(a-17:0/i-13:0) => Cytidine monophosphate + CL(i-14:0/i-14:0/a-17:0/i-13:0); enzyme: Cardiolipin synthase (CRLS1)

## Linked pathways
Glycolysis via Dihydroxyacetone phosphate

## Proteins
Phosphatidate cytidylyltransferase 2 (CDS2, O95674); Cardiolipin synthase (CRLS1, Q9UJA2); CDP-diacylglycerol--glycerol-3-phosphate 3-phosphatidyltransferase, mitochondrial (PGS1, Q32NB8); Glycerol-3-phosphate acyltransferase 1, mitochondrial (GPAM, Q9HCL2); Glycerol-3-phosphate dehydrogenase [NAD(+)], cytoplasmic (GPD1, P21695); Phosphatidylglycerophosphatase and protein-tyrosine phosphatase 1 (PTPMT1, Q8WUK0); 1-acyl-sn-glycerol-3-phosphate acyltransferase epsilon (AGPAT5, Q9NUQ2)

## Metabolites
CDP-DG(a-17:0/i-13:0); CDP-DG(i-14:0/i-14:0); CL(i-14:0/i-14:0/a-17:0/i-13:0); Coenzyme A; Cytidine monophosphate; Cytidine triphosphate; Dihydroxyacetone phosphate; Glycerol 3-phosphate; Hydrogen Ion; Isotetradecanoyl-CoA; LPA(i-14:0/0:0); NAD; NADH; PA(i-14:0/i-14:0); PG(i-14:0/i-14:0); PGP(i-14:0/i-14:0); Phosphate; Pyrophosphate; Water

## References
PMID 16678169, PMID 21173190, PMID 22409430, PMID 18238778, PMID 16460752, PMID 24549054, PMID 7772607, PMID 14702039, PMID 17974005